Methane metabolism in Yersinia bercovieri ATCC 43970
Subsystem of AGORA 1.03 Yersinia bercovieri ATCC 43970, a genome-scale metabolic model of Yersinia bercovieri ATCC 43970. It holds 3 reactions and 2 genes.

- D-arabino-6-Phospho-hex-3-ulose ⇌ D-Fructose 6-phosphate in the cytosol. 6-phospho-3-hexuloisomerase, encoded by g.1013.peg.609.
- hydroxymethylglutathione + Nicotinamide adenine dinucleotide ⇌ S-formylglutathionate(1-) + proton + Nicotinamide adenine dinucleotide - reduced in the cytosol. formaldehyde dehydrogenase (EC 1.1.1, 1.1.1.284), encoded by g.1013.peg.401.
- S-(hydroxymethyl)glutathione(1-) + Nicotinamide adenine dinucleotide phosphate ⇌ S-formylglutathionate(1-) + proton + Nicotinamide adenine dinucleotide phosphate - reduced in the cytosol. S-(hydroxymethyl)glutathione:NADP+ oxidoreductase, encoded by g.1013.peg.401.

Genes: g.1013.peg.609, g.1013.peg.401